One subsystem of AGORA2 Staphylococcus aureus subsp aureus LGA251, a genome-scale metabolic model of Staphylococcus aureus subsp aureus LGA251, version 2.01: 5 reactions and 5 genes.

reaction | equation | compartment | EC | gene rule | PMID
acetolactate decarboxylase | (S)-2-Acetolactate + H+ => (R)-Acetoin + CO2 | cytosol | 4.1.1.5 | SARLGA251_RS11075 or SARLGA251_RS13155 | -
acetoin dehydrogenase complex | (R)-Acetoin + CoA + NAD+ <=> Acetaldehyde + Acetyl-CoA + H+ + NADH | cytosol | 2.3.1.190 | - | -
R R butanediol dehydrogenase | R R 2 3 Butanediol + NAD+ <=> (R)-Acetoin + H+ + NADH | cytosol | 1.1.1.4 | SARLGA251_RS00525 | -
acyl-CoA dehydrogenase (butanoyl-CoA) | crotonoyl-CoA(4-) + H+ + NADH <=> Butanoyl-CoA + NAD+ | cytosol | 1.3.8.1 | SARLGA251_RS00765 or SARLGA251_RS11450 | -
acyl-CoA dehydrogenase (hexanoyl-CoA) | H+ + trans-Hex-2-enoyl-CoA + NADH <=> Hexanoyl-CoA (n-C6:0CoA) + NAD+ | cytosol | 1.3.8.1 | SARLGA251_RS00765 or SARLGA251_RS11450 | -

Genes: SARLGA251_RS11075, SARLGA251_RS13155, SARLGA251_RS00765, SARLGA251_RS11450, SARLGA251_RS00525

Subsystem: Butanoate metabolism